Vitamin B6 metabolism in an organism or community that the file does not name
Subsystem of S70_minglc_871_04-11-2021 (andreas-wagner-uzh/community-assembly-2022), a genome-scale metabolic model of an organism or community that the file does not name. It holds 6 reactions.
The model file names no subsystems; reactions are grouped by the subsystem or pathway that their identifiers have in BiGG, VMH, KEGG or MetaCyc, so a group may be only a fragment of its pathway.

- dxyl5p + 3-Amino-2-oxopropyl phosphate => 2 H2O + Phosphate + pdx5p in the cytosol. pyridoxine 5'-phosphate synthase, no gene assigned.
- O2 + pydxn <=> H2O2 + pydx in the cytosol. Pyridoxine:oxygen oxidoreductase (deaminating), no gene assigned.
- NADP + pydxn <=> NADPH + H+ + pydx in the cytosol. Pyridoxine:NADP+ 4-oxidoreductase, no gene assigned.
- Oxaloacetate + pydam <=> L-Aspartate + pydx in the cytosol. Pyridoxamine:oxaloacetate aminotransferase, no gene assigned.
- 2-Oxoglutarate + pydam <=> glu-D + pydx in the cytosol. pyridoxamine:2-oxoglutarate aminotransferase, no gene assigned.
- 2-Oxoglutarate + pyam5p <=> Pyridoxal phosphate + glu-D in the cytosol. Pyridoxamine-5'-phosphate:2-oxoglutarate aminotransferase, no gene assigned.